Nucleotide Salvage Pathway in an organism or community that the file does not name
Subsystem of iAN840m (opencobra/m_model_collection), a genome-scale metabolic model of an organism or community that the file does not name. It holds 78 reactions and 36 genes.
The model file names no subsystems; reactions are grouped by the subsystem or pathway that their identifiers have in BiGG, VMH, KEGG or MetaCyc, so a group may be only a fragment of its pathway.

1. adenylate_kinase, EC 2.7.4.3
   ATP_C10H12N5O13P3 + AMP_C10H12N5O7P <-> 2 ADP_C10H12N5O10P2  (cytosol)
   Genes: adk

2. adentylate kinase (GTP), EC 2.7.4.10, 2.7.4.4
   GTP_C10H12N5O14P3 + AMP_C10H12N5O7P <-> ADP_C10H12N5O10P2 + GDP_C10H12N5O11P2  (cytosol)
   Genes: adk

3. adentylate kinase (ITP)
   ITP_C10H11N4O14P3 + AMP_C10H12N5O7P <-> ADP_C10H12N5O10P2 + IDP_C10H11N4O11P2  (cytosol)
   Genes: adk

4. cytidylate kinase (CMP), EC 2.7.4.14, 2.7.4.25
   ATP_C10H12N5O13P3 + CMP_C9H12N3O8P <-> CDP_C9H12N3O11P2 + ADP_C10H12N5O10P2  (cytosol)
   Genes: cmk

5. cytidylate kinase (dCMP), EC 2.7.4.13, 2.7.4.14, 2.7.4.25
   ATP_C10H12N5O13P3 + dCMP_C9H12N3O7P <-> dCDP_C9H12N3O10P2 + ADP_C10H12N5O10P2  (cytosol)
   Genes: cmk

6. deoxyguanylate kinase (dGMP:ATP), EC 2.7.4.12, 2.7.4.13, 2.7.4.8
   dGMP_C10H12N5O7P + ATP_C10H12N5O13P3 <-> ADP_C10H12N5O10P2 + dGDP_C10H12N5O10P2  (cytosol)
   Genes: gmk

7. dTMP_kinase, EC 2.7.4.12, 2.7.4.13, 2.7.4.9
   ATP_C10H12N5O13P3 + dTMP_C10H13N2O8P <-> dTDP_C10H13N2O11P2 + ADP_C10H12N5O10P2  (cytosol)
   Genes: YP2249

8. guanylate kinase (GMP:ATP), EC 2.7.4.8
   GMP_C10H12N5O8P + ATP_C10H12N5O13P3 <-> ADP_C10H12N5O10P2 + GDP_C10H12N5O11P2  (cytosol)
   Genes: gmk

9. nucleoside diphosphate kinase (ATP:GDP), EC 2.7.4.6
   ATP_C10H12N5O13P3 + GDP_C10H12N5O11P2 <-> ADP_C10H12N5O10P2 + GTP_C10H12N5O14P3  (cytosol)
   Genes: ndk

10. nucleoside diphosphate kinase (ATP:UDP), EC 2.7.4.6
   UDP_C9H11N2O12P2 + ATP_C10H12N5O13P3 <-> UTP_C9H11N2O15P3 + ADP_C10H12N5O10P2  (cytosol)
   Genes: ndk

11. nucleoside diphosphate kinase (ATP:CDP), EC 2.7.4.6
   CDP_C9H12N3O11P2 + ATP_C10H12N5O13P3 <-> CTP_C9H12N3O14P3 + ADP_C10H12N5O10P2  (cytosol)
   Genes: ndk

12. nucleoside diphosphate kinase (ATP:dTDP), EC 2.7.4.6
   dTDP_C10H13N2O11P2 + ATP_C10H12N5O13P3 <-> dTTP_C10H13N2O14P3 + ADP_C10H12N5O10P2  (cytosol)
   Genes: ndk

13. nucleoside diphosphate kinase (ATP:dGDP), EC 2.7.4.6
   ATP_C10H12N5O13P3 + dGDP_C10H12N5O10P2 <-> ADP_C10H12N5O10P2 + dGTP_C10H12N5O13P3  (cytosol)
   Genes: ndk

14. nucleoside diphosphate kinase (ATP:dUDP), EC 2.7.4.6
   dUDP_C9H11N2O11P2 + ATP_C10H12N5O13P3 <-> dUTP_C9H11N2O14P3 + ADP_C10H12N5O10P2  (cytosol)
   Genes: ndk

15. nucleoside diphosphate kinase (ATP:dCDP), EC 2.7.4.6
   dCDP_C9H12N3O10P2 + ATP_C10H12N5O13P3 <-> dCTP_C9H12N3O13P3 + ADP_C10H12N5O10P2  (cytosol)
   Genes: ndk

16. nucleoside diphosphate kinase (ATP:dADP), EC 2.7.4.6
   ATP_C10H12N5O13P3 + dADP_C10H12N5O9P2 <-> ADP_C10H12N5O10P2 + dATP_C10H12N5O12P3  (cytosol)
   Genes: ndk

17. ribonucleoside diphosphate reductase (ADP), EC 1.17.4.1
   Reduced thioredoxin + ADP_C10H12N5O10P2 -> H2O_H2O + Oxidized thioredoxin + dADP_C10H12N5O9P2  (cytosol)
   Genes: (YP0924 and YPpMT047) or (YP0924 and nrdA) or (YP0924 and nrdE) or (YPpMT046 and YPpMT047) or (YPpMT046 and nrdA) or (YPpMT046 and nrdE) or (nrdF and YPpMT047) or (nrdF and nrdA) or (nrdF and nrdE)

18. Ap4A_hydrolase, EC 3.6.1.41
   H2O_H2O + P1 P4 Bis 5 adenosyl tetraphosphate -> 2 H_H + 2 ADP_C10H12N5O10P2  (cytosol)
   Genes: apaH

19. UMP_kinase, EC 2.7.4.14, 2.7.4.22, 2.7.4.4
   UMP_C9H11N2O9P + ATP_C10H12N5O13P3 <-> UDP_C9H11N2O12P2 + ADP_C10H12N5O10P2  (cytosol)
   Genes: cmk or pyrH

20. uridylate kinase (dUMP), EC 2.7.4.13, 2.7.4.4, 2.7.4.9
   dUMP_C9H11N2O8P + ATP_C10H12N5O13P3 <-> dUDP_C9H11N2O11P2 + ADP_C10H12N5O10P2  (cytosol)
   Genes: YP2249

21. ribonucleoside diphosphate reductase (UDP), EC 1.17.4.1
   UDP_C9H11N2O12P2 + Reduced thioredoxin -> H2O_H2O + dUDP_C9H11N2O11P2 + Oxidized thioredoxin  (cytosol)
   Genes: (YP0924 and YPpMT047) or (YP0924 and nrdA) or (YP0924 and nrdE) or (YPpMT046 and YPpMT047) or (YPpMT046 and nrdA) or (YPpMT046 and nrdE) or (nrdF and YPpMT047) or (nrdF and nrdA) or (nrdF and nrdE)

22. Ap5A_hydrolase, EC 3.6.1.61
   H2O_H2O + P1 P5 Bis 5 adenosyl pentaphosphate -> ADP_C10H12N5O10P2 + 2 H_H + ATP_C10H12N5O13P3  (cytosol)
   Genes: apaH

23. adenylate_cyclase, EC 4.6.1.1
   ATP_C10H12N5O13P3 -> Diphosphate_HO7P2 + cAMP_C10H11N5O6P  (cytosol)
   Genes: cyaB

24. deoxyuridine kinase (ATP:Deoxyuridine), EC 2.7.1.145, 2.7.1.21
   Deoxyuridine_C9H12N2O5 + ATP_C10H12N5O13P3 -> dUMP_C9H11N2O8P + H_H + ADP_C10H12N5O10P2  (cytosol)
   Genes: YP1975

25. 5' nucleotidase (dUMP), EC 3.1.3.5, 3.1.3.89
   dUMP_C9H11N2O8P + H2O_H2O -> Deoxyuridine_C9H12N2O5 + Phosphate_HO4P  (cytosol)
   Genes: YP2370 or surE

26. deoxyuridine_phosphorylase, EC 2.4.2.1, 2.4.2.2, 2.4.2.3
   Deoxyuridine_C9H12N2O5 + Phosphate_HO4P <-> Uracil_C4H4N2O2 + 2 Deoxy D ribose 1 phosphate  (cytosol)
   Genes: deoD

27. purine nucleoside phosphorylase (Deoxyadenosine), EC 2.4.2.1
   Phosphate_HO4P + Deoxyadenosine_C10H13N5O3 <-> Adenine_C5H5N5 + 2 Deoxy D ribose 1 phosphate  (cytosol)
   Genes: deoD

28. purine nucleoside phosphorylase (Deoxyguanosine), EC 2.4.2.1, 2.4.2.4
   Phosphate_HO4P + Deoxyguanosine_C10H13N5O4 <-> Guanine_C5H5N5O + 2 Deoxy D ribose 1 phosphate  (cytosol)
   Genes: deoD

29. purine nucleoside phosphorylase (Deoxyinosine), EC 2.4.2.1, 2.4.2.4
   Deoxyinosine_C10H12N4O4 + Phosphate_HO4P <-> Hypoxanthine_C5H4N4O + 2 Deoxy D ribose 1 phosphate  (cytosol)
   Genes: deoD

30. thymidine_phosphorylase, EC 2.4.2.2, 2.4.2.4
   Thymidine_C10H14N2O5 + Phosphate_HO4P <-> Thymine_C5H6N2O2 + 2 Deoxy D ribose 1 phosphate  (cytosol)
   Genes: deoA

31. hypoxanthine phosphoribosyltransferase (Hypoxanthine), EC 2.4.2.8
   5 Phospho alpha D ribose 1 diphosphate + Hypoxanthine_C5H4N4O -> Diphosphate_HO7P2 + IMP_C10H11N4O8P  (cytosol)
   Genes: hpt

32. 5' nucleotidase (IMP), EC 3.1.3.5, 3.1.3.99
   H2O_H2O + IMP_C10H11N4O8P -> Phosphate_HO4P + Inosine_C10H12N4O5  (cytosol)
   Genes: YP2370 or surE

33. insosine_kinase, EC 2.7.1.73
   ATP_C10H12N5O13P3 + Inosine_C10H12N4O5 -> H_H + ADP_C10H12N5O10P2 + IMP_C10H11N4O8P  (cytosol)
   Genes: gsk

34. Cytosine_deaminase, EC 3.5.4.1
   H2O_H2O + Cytosine_C4H5N3O + H_H -> Uracil_C4H4N2O2 + Ammonium_H4N  (cytosol)
   Genes: codA

35. pyrimidine nucleoside phosphorylase (uracil), EC 2.4.2.2, 2.4.2.3
   Phosphate_HO4P + Uridine_C9H12N2O6 <-> Uracil_C4H4N2O2 + alpha D Ribose 1 phosphate  (cytosol)
   Genes: udp

36. purine nucleoside phosphorylase (Adenosine), EC 2.4.2.1
   Phosphate_HO4P + Adenosine_C10H13N5O4 <-> Adenine_C5H5N5 + alpha D Ribose 1 phosphate  (cytosol)
   Genes: deoD

37. adenine_phosphoribosyltransferase, EC 2.4.2.7, 2.4.2.8
   5 Phospho alpha D ribose 1 diphosphate + Adenine_C5H5N5 -> Diphosphate_HO7P2 + AMP_C10H12N5O7P  (cytosol)
   Genes: (apt1 and hpt) or (apt2 and hpt)

38. 5' nucleotidase (AMP), EC 3.1.3.5
   H2O_H2O + AMP_C10H12N5O7P -> Phosphate_HO4P + Adenosine_C10H13N5O4  (cytosol)
   Genes: YP2370 or surE

39. purine nucleoside phosphorylase (Guanosine), EC 2.4.2.1, 2.4.2.15
   Phosphate_HO4P + Guanosine_C10H13N5O5 <-> Guanine_C5H5N5O + alpha D Ribose 1 phosphate  (cytosol)
   Genes: deoD

40. guanine_phosphoribosyltransferase, EC 2.4.2.22, 2.4.2.7, 2.4.2.8
   5 Phospho alpha D ribose 1 diphosphate + Guanine_C5H5N5O -> Diphosphate_HO7P2 + GMP_C10H12N5O8P  (cytosol)
   Genes: (apt1 and gpt and hpt) or (apt2 and gpt and hpt)

41. 5' nucleotidase (GMP), EC 3.1.3.5
   H2O_H2O + GMP_C10H12N5O8P -> Phosphate_HO4P + Guanosine_C10H13N5O5  (cytosol)
   Genes: YP2370 or surE

42. guanosine_kinase, EC 2.7.1.73
   ATP_C10H12N5O13P3 + Guanosine_C10H13N5O5 -> GMP_C10H12N5O8P + H_H + ADP_C10H12N5O10P2  (cytosol)
   Genes: gsk

43. cytidine_deaminase, EC 3.5.4.5
   H2O_H2O + H_H + Cytidine_C9H13N3O5 -> Uridine_C9H12N2O6 + Ammonium_H4N  (cytosol)
   Genes: cdd

44. uridine kinase (GTP:Uridine), EC 2.7.1.48
   Uridine_C9H12N2O6 + GTP_C10H12N5O14P3 -> H_H + UMP_C9H11N2O9P + GDP_C10H12N5O11P2  (cytosol)
   Genes: udk

45. ribonucleoside diphosphate reductase (GDP), EC 1.17.4.1
   Reduced thioredoxin + GDP_C10H12N5O11P2 -> H2O_H2O + Oxidized thioredoxin + dGDP_C10H12N5O10P2  (cytosol)
   Genes: (YP0924 and YPpMT047) or (YP0924 and nrdA) or (YP0924 and nrdE) or (YPpMT046 and YPpMT047) or (YPpMT046 and nrdA) or (YPpMT046 and nrdE) or (nrdF and YPpMT047) or (nrdF and nrdA) or (nrdF and nrdE)

46. dCTP_deaminase, EC 3.5.4.13
   H2O_H2O + dCTP_C9H12N3O13P3 + H_H -> dUTP_C9H11N2O14P3 + Ammonium_H4N  (cytosol)
   Genes: dcd

47. dUTP_diphosphatase, EC 3.6.1.-, 3.6.1.23, 3.6.1.9
   H2O_H2O + dUTP_C9H11N2O14P3 -> dUMP_C9H11N2O8P + Diphosphate_HO7P2 + H_H  (cytosol)
   Genes: dut

48. thymidylate_synthase, EC 2.1.1.45
   dUMP_C9H11N2O8P + 5 10 Methylenetetrahydrofolate -> dTMP_C10H13N2O8P + 7 8 Dihydrofolate  (cytosol)
   Genes: thyA

49. 5' nucleotidase (dTMP), EC 3.1.3.35, 3.1.3.5, 3.1.3.89
   H2O_H2O + dTMP_C10H13N2O8P -> Thymidine_C10H14N2O5 + Phosphate_HO4P  (cytosol)
   Genes: YP2370 or surE

50. purine nucleoside phosphorylase (Inosine), EC 2.4.2.1, 2.4.2.15
   Phosphate_HO4P + Inosine_C10H12N4O5 <-> Hypoxanthine_C5H4N4O + alpha D Ribose 1 phosphate  (cytosol)
   Genes: deoD

51. purine nucleoside phosphorylase (Xanthosine), EC 2.4.2.-, 2.4.2.1
   Xanthosine_C10H12N4O6 + Phosphate_HO4P <-> Xanthine_C5H4N4O2 + alpha D Ribose 1 phosphate  (cytosol)
   Genes: deoD or xapA

52. xanthine_phosphoribosyltransferase, EC 2.4.2.22, 2.4.2.8
   5 Phospho alpha D ribose 1 diphosphate + Xanthine_C5H4N4O2 -> Diphosphate_HO7P2 + Xanthosine 5 phosphate  (cytosol)
   Genes: gpt and hpt

53. 5' nucleotidase (XMP), EC 3.1.3.5
   H2O_H2O + Xanthosine 5 phosphate -> Xanthosine_C10H12N4O6 + Phosphate_HO4P  (cytosol)
   Genes: YP2370 or surE

54. thymidine kinase (ATP:thymidine), EC 2.7.1.145, 2.7.1.21
   Thymidine_C10H14N2O5 + ATP_C10H12N5O13P3 -> H_H + ADP_C10H12N5O10P2 + dTMP_C10H13N2O8P  (cytosol)
   Genes: YP1975

55. deoxycytidine_deaminase, EC 3.5.4.5
   H2O_H2O + H_H + Deoxycytidine_C9H13N3O4 -> Deoxyuridine_C9H12N2O5 + Ammonium_H4N  (cytosol)
   Genes: cdd

56. Gp4G_hydrolase
   H2O_H2O + P1 P4 Bis 5 guanosyl tetraphosphate -> 2 H_H + 2 GDP_C10H12N5O11P2  (cytosol)
   Genes: apaH

57. 5' nucleotidase (UMP), EC 3.1.3.5
   H2O_H2O + UMP_C9H11N2O9P -> Phosphate_HO4P + Uridine_C9H12N2O6  (cytosol)
   Genes: YP2370 or surE

58. 5' nucleotidase (dCMP), EC 3.1.3.5, 3.1.3.89
   H2O_H2O + dCMP_C9H12N3O7P -> Phosphate_HO4P + Deoxycytidine_C9H13N3O4  (cytosol)
   Genes: YP2370 or surE

59. 5' nucleotidase (CMP), EC 3.1.3.5, 3.1.3.91
   H2O_H2O + CMP_C9H12N3O8P -> Phosphate_HO4P + Cytidine_C9H13N3O5  (cytosol)
   Genes: YP2370 or surE

60. cytidine kinase (GTP), EC 2.7.1.213, 2.7.1.48
   GTP_C10H12N5O14P3 + Cytidine_C9H13N3O5 -> H_H + CMP_C9H12N3O8P + GDP_C10H12N5O11P2  (cytosol)
   Genes: udk

61. 5' nucleotidase (dAMP), EC 3.1.3.5, 3.1.3.89
   H2O_H2O + dAMP_C10H12N5O6P -> Phosphate_HO4P + Deoxyadenosine_C10H13N5O3  (cytosol)
   Genes: YP2370 or surE

62. 5' nucleotidase (dGMP), EC 3.1.3.5, 3.1.3.89
   H2O_H2O + dGMP_C10H12N5O7P -> Phosphate_HO4P + Deoxyguanosine_C10H13N5O4  (cytosol)
   Genes: YP2370 or surE

63. Nucleoside triphosphate pyrophosphorylase (dgtp), EC 3.6.1.-, 3.6.1.19, 3.6.1.9
   H2O_H2O + dGTP_C10H12N5O13P3 -> Diphosphate_HO7P2 + dGMP_C10H12N5O7P + H_H  (cytosol)
   Genes: mazG

64. Nucleoside triphosphate pyrophosphorylase (gtp), EC 3.6.1.-, 3.6.1.8, 3.6.1.9
   H2O_H2O + GTP_C10H12N5O14P3 -> Diphosphate_HO7P2 + GMP_C10H12N5O8P + H_H  (cytosol)
   Genes: mazG

65. Nucleoside triphosphate pyrophosphorylase (dctp), EC 3.6.1.12, 3.6.1.65, 3.6.1.9
   H2O_H2O + dCTP_C9H12N3O13P3 -> Diphosphate_HO7P2 + H_H + dCMP_C9H12N3O7P  (cytosol)
   Genes: mazG

66. Nucleoside triphosphate pyrophosphorylase (ctp), EC 3.6.1.65, 3.6.1.8, 3.6.1.9
   H2O_H2O + CTP_C9H12N3O14P3 -> Diphosphate_HO7P2 + H_H + CMP_C9H12N3O8P  (cytosol)
   Genes: mazG

67. Nucleoside triphosphate pyrophosphorylase (datp), EC 3.6.1.19, 3.6.1.9
   H2O_H2O + dATP_C10H12N5O12P3 -> Diphosphate_HO7P2 + H_H + dAMP_C10H12N5O6P  (cytosol)
   Genes: mazG

68. Nucleoside triphosphate pyrophosphorylase (atp), EC 3.6.1.8, 3.6.1.9
   H2O_H2O + ATP_C10H12N5O13P3 -> Diphosphate_HO7P2 + H_H + AMP_C10H12N5O7P  (cytosol)
   Genes: mazG

69. Nucleoside triphosphate pyrophosphorylase (dttp), EC 3.6.1.19, 3.6.1.9
   H2O_H2O + dTTP_C10H13N2O14P3 -> Diphosphate_HO7P2 + H_H + dTMP_C10H13N2O8P  (cytosol)
   Genes: mazG

70. Nucleoside triphosphate pyrophosphorylase (utp), EC 3.6.1.8, 3.6.1.9
   UTP_C9H11N2O15P3 + H2O_H2O -> Diphosphate_HO7P2 + UMP_C9H11N2O9P + H_H  (cytosol)
   Genes: mazG

71. Nucleoside triphosphate tripolyhydrolase, EC 3.1.5.1
   H2O_H2O + dGTP_C10H12N5O13P3 -> Deoxyguanosine_C10H13N5O4 + Inorganic triphosphate  (cytosol)
   Genes: dgt

72. Nucleoside triphosphate tripolyhydrolase
   H2O_H2O + GTP_C10H12N5O14P3 -> Guanosine_C10H13N5O5 + Inorganic triphosphate  (cytosol)
   Genes: dgt

73. uracil_phosphoribosyltransferase, EC 2.4.2.9
   5 Phospho alpha D ribose 1 diphosphate + Uracil_C4H4N2O2 -> Diphosphate_HO7P2 + UMP_C9H11N2O9P  (cytosol)
   Genes: upp

74. ribonucleoside triphosphate reductase (ATP), EC 1.17.4.2
   Reduced thioredoxin + ATP_C10H12N5O13P3 -> H2O_H2O + Oxidized thioredoxin + dATP_C10H12N5O12P3  (cytosol)
   Genes: nrdD

75. ribonucleoside triphosphate reductase (CTP), EC 1.17.4.2
   CTP_C9H12N3O14P3 + Reduced thioredoxin -> H2O_H2O + dCTP_C9H12N3O13P3 + Oxidized thioredoxin  (cytosol)
   Genes: nrdD

76. ribonucleoside triphosphate reductase (UTP), EC 1.17.4.2
   UTP_C9H11N2O15P3 + Reduced thioredoxin -> H2O_H2O + dUTP_C9H11N2O14P3 + Oxidized thioredoxin  (cytosol)
   Genes: nrdD

77. ribonucleoside triphosphate reductase (GTP), EC 1.17.4.2
   Reduced thioredoxin + GTP_C10H12N5O14P3 -> H2O_H2O + Oxidized thioredoxin + dGTP_C10H12N5O13P3  (cytosol)
   Genes: nrdD

78. ribonucleoside diphosphate reductase (CDP), EC 1.17.4.1
   CDP_C9H12N3O11P2 + Reduced thioredoxin -> H2O_H2O + dCDP_C9H12N3O10P2 + Oxidized thioredoxin  (cytosol)
   Genes: (YP0924 and YPpMT047) or (YP0924 and nrdA) or (YP0924 and nrdE) or (YPpMT046 and YPpMT047) or (YPpMT046 and nrdA) or (YPpMT046 and nrdE) or (nrdF and YPpMT047) or (nrdF and nrdA) or (nrdF and nrdE)